# Cardiolipin Biosynthesis CL(a-13:0/i-13:0/i-21:0/23:0) (SMP0379863)

Organism: Homo sapiens
Category: Metabolite Pathway / Metabolic

## Summary
Cardiolipin (CL) is an important component of the inner mitochondrial membrane where it constitutes about 20% of the total lipid composition. It is essential for the optimal function of numerous enzymes that are involved in mitochondrial energy metabolism (Wikipedia). Cardiolipin biosynthesis occurs mainly in the mitochondria, but there also exists an alternative synthesis route for CDP-diacylglycerol that takes place in the endoplasmic reticulum. This second route may supplement this pathway. All membrane-localized enzymes are coloured dark green in the image. First, dihydroxyacetone phosphate (or glycerone phosphate) from glycolysis is used by the cytosolic enzyme glycerol-3-phosphate dehydrogenase [NAD(+)] to synthesize sn-glycerol 3-phosphate. Second, the mitochondrial outer membrane enzyme glycerol-3-phosphate acyltransferase esterifies an acyl-group to the sn-1 position of sn-glycerol 3-phosphate to form 1-acyl-sn-glycerol 3-phosphate (lysophosphatidic acid or LPA). Third, the enzyme 1-acyl-sn-glycerol-3-phosphate acyltransferase converts LPA into phosphatidic acid (PA or 1,2-diacyl-sn-glycerol 3-phosphate) by esterifying an acyl-group to the sn-2 position of the glycerol backbone. PA is then transferred to the inner mitochondrial membrane to continue cardiolipin synthesis. Fourth, magnesium-dependent phosphatidate cytidylyltransferase catalyzes the conversion of PA into CDP-diacylglycerol. Fifth, CDP-diacylglycerol--glycerol-3-phosphate 3-phosphatidyltransferase synthesizes phosphatidylglycerophosphate (PGP). Sixth, phosphatidylglycerophosphatase and protein-tyrosine phosphatase dephosphorylates PGP to form phosphatidylglycerol (PG). Last, cardiolipin synthase catalyzes the synthesis of cardiolipin by transferring a phosphatidyl group from a second CDP-diacylglycerol to PG. It requires a divalent metal cation cofactor.

## Proteins
Glycerol-3-phosphate dehydrogenase [NAD(+)], cytoplasmic (GPD1, P21695); 1-Acyl-sn-glycerol-3-phosphate acyltransferase epsilon (AGPAT5, Q9NUQ2); Phosphatidate cytidylyltransferase 2 (CDS2, O95674); CDP-diacylglycerol--glycerol-3-phosphate 3-phosphatidyltransferase, mitochondrial (PGS1, Q32NB8); Phosphatidylglycerophosphatase and protein-tyrosine phosphatase 1 (PTPMT1, Q8WUK0); Cardiolipin synthase (CRLS1, Q9UJA2); Glycerol-3-phosphate acyltransferase

## Genes in the diagram
GPAM

## Metabolites
Anteisotridecanoyl-CoA; CDP-DG(a-13:0/i-13:0); Coenzyme A; Cytidine monophosphate; Cytidine triphosphate; Dihydroxyacetone phosphate; Glycerol 3-phosphate; Hydrogen Ion; Isotridecanoyl-CoA; LysoPA(a-13:0/0:0); NAD; NADH; PA(a-13:0/i-13:0); PG(16:0/16:0); PGP(a-13:0/i-13:0); Phosphate; Pyrophosphate; Water

## Reactions among these elements
1. Dihydroxyacetone phosphate + NADH => Glycerol 3-phosphate + NAD; catalysed by Glycerol-3-phosphate dehydrogenase [NAD(+)], cytoplasmic (GPD1)
2. Anteisotridecanoyl-CoA + Glycerol 3-phosphate => Coenzyme A + LysoPA(a-13:0/0:0); catalysed by Glycerol-3-phosphate acyltransferase (GPAM)
3. LysoPA(a-13:0/0:0) + Isotridecanoyl-CoA => PA(a-13:0/i-13:0) + Coenzyme A; catalysed by 1-Acyl-sn-glycerol-3-phosphate acyltransferase epsilon (AGPAT5)
4. Cytidine triphosphate + PA(a-13:0/i-13:0) => Pyrophosphate + CDP-DG(a-13:0/i-13:0); catalysed by Phosphatidate cytidylyltransferase 2 (CDS2)
5. CDP-DG(a-13:0/i-13:0) + Glycerol 3-phosphate => PGP(a-13:0/i-13:0) + Cytidine monophosphate; catalysed by CDP-diacylglycerol--glycerol-3-phosphate 3-phosphatidyltransferase, mitochondrial (PGS1)

## References
PMID 16678169, PMID 21173190, PMID 22409430, PMID 18238778, PMID 24549054, PMID 7772607, PMID 14702039, PMID 17974005